Pantothenate and CoA biosynthesis in Shigella boydii serotype 4 (strain Sb227)
Subsystem of Path2Models BMID000000141390, a genome-scale metabolic model of Shigella boydii serotype 4 (strain Sb227). It holds 23 reactions and 46 genes.
The model assigns no subsystems; reactions are grouped by the KEGG pathway of their KEGG reaction, so a group may be only a fragment of its pathway. Arrows are two-way because the pipeline did not curate directions.

reaction | equation | compartment | EC | gene rule | PMID
MNXR392_i: pyruvate:pyruvate acetaldehydetransferase (decarboxylating) | H(+) + 2 pyruvate ⇌ CO(2) + 2-acetyllactate | intracellular | 2.2.1.6, 4.1.3.18 | SBO_0065 or SBO_0066 or SBO_3698 or SBO_3699 or SBO_3779 or SBO_3780 or MetaCyc_GJFL_65_MONOMER or MetaCyc_GJFL_66_MONOMER or MetaCyc_GJFL_3695_MONOMER or MetaCyc_GJFL_3696_MONOMER or MetaCyc_GJFL_3776_MONOMER or MetaCyc_GJFL_3777_MONOMER | -
MNXR3145_i: 2,3-Dihydroxy-3-methylbutanoate:NADP+ oxidoreductase (isomerizing) | H(+) + 2-acetyllactate + NADPH ⇌ NADP(+) + 2,3-dihydroxy-3-methylbutanoate | intracellular | 1.1.1.86 | SBO_3785 or MetaCyc_GJFL_3782_MONOMER | -
MNXR1535_i: 2,3-Dihydroxy-3-methylbutanoate hydro-lyase | 2,3-dihydroxy-3-methylbutanoate ⇌ H2O + 3-methyl-2-oxobutanoate | intracellular | 4.2.1.9 | SBO_3782 or MetaCyc_GJFL_3779_MONOMER | -
MNXR32586_i: L-Valine:2-oxoglutarate aminotransferase | 3-methyl-2-oxobutanoate + L-glutamate ⇌ L-valine zwitterion + 2-oxoglutarate | intracellular | 2.6.1.42, 2.6.1.6 | SBO_3781 or SBO_2323 or SBO_3580 or MetaCyc_GJFL_3778_MONOMER | -
MNXR3626_i: 5,10-Methylenetetrahydrofolate:3-methyl-2-oxobutanoate hydroxymethyltransferase | (6R)-5,10-methylenetetrahydrofolate + H2O + 3-methyl-2-oxobutanoate ⇌ (6S)-5,6,7,8-tetrahydrofolate + 2-dehydropantoate | intracellular | 2.1.2.11 | SBO_0123 or MetaCyc_GJFL_122_MONOMER | -
MNXR1788_i: (R)-Pantoate:NADP+ 2-oxidoreductase | H(+) + NADPH + 2-dehydropantoate ⇌ NADP(+) + (R)-pantoate | intracellular | 1.1.1.169 | SBO_0319 or MetaCyc_GJFL_318_MONOMER | -
MNXR1810_i: 5,6-Dihydrouracil:NADP+ oxidoreductase | H(+) + uracil + NADPH ⇌ NADP(+) + 5,6-dihydrouracil | intracellular | 1.3.1.1, 1.3.1.2 | - | -
MNXR1580_i: 5,6-Dihydrouracil amidohydrolase | H2O + 5,6-dihydrouracil ⇌ H(+) + N-carbamoyl-beta-alaninate | intracellular | 3.5.2.2 | SBO_3111 or MetaCyc_GJFL_3108_MONOMER | -
MNXR5290_i: N-Carbamoyl-beta-alanine amidohydrolase | 2 H(+) + H2O + N-carbamoyl-beta-alaninate ⇌ CO(2) + beta-alanine zwitterion + NH4(+) | intracellular | 3.5.1.6 | - | -
MNXR4088_i: (R)-Pantoate:beta-alanine ligase (AMP-forming) | H(+) + diphosphate(3-) + AMP + (R)-pantothenate ⇌ beta-alanine zwitterion + ATP + (R)-pantoate | intracellular | 6.3.2.1 | SBO_0122 or MetaCyc_GJFL_121_MONOMER | -
MNXR855_i: L-aspartate 1-carboxy-lyase (beta-alanine-forming) | H(+) + L-aspartate(1-) ⇌ CO(2) + beta-alanine zwitterion | intracellular | 4.1.1.11, 4.1.1.15 | SBO_1563 or SBO_3516 or SBO_0120 or MetaCyc_GJFL_119_MONOMER | -
MNXR6078_i: Pantothenate amidohydrolase | H2O + (R)-pantothenate ⇌ beta-alanine zwitterion + (R)-pantoate | intracellular | 3.5.1.22 | SBO_0122 | -
MNXR4382_i: N-[(R)-4'-Phosphopantothenoyl]-L-cysteine carboxy-lyase | H(+) + N-[(R)-4-phosphonatopantothenoyl]-L-cysteinate ⇌ CO(2) + D-pantetheine 4'-phosphate | intracellular | 4.1.1.36 | SBO_3641 or MetaCyc_GJFL_3638_MONOMER | -
MNXR35616_i: [Acyl-carrier-protein] 4'-pantetheine-phosphohydrolase | H2O + holo-[acyl-carrier protein] ⇌ apo-[acyl-carrier protein] + D-pantetheine 4'-phosphate | intracellular | 3.1.4.14 | SBO_0298 or MetaCyc_GJFL_297_MONOMER | -
MNXR35618_i: CoA:apo-[acyl-carrier-protein] pantetheinephosphotransferase | CoA + apo-[acyl-carrier protein] ⇌ adenosine 3',5'-bisphosphate + holo-[acyl-carrier protein] | intracellular | 2.7.8.-, 2.7.8.7 | SBO_2591 or SBO_3472 or MetaCyc_GJFL_3469_MONOMER or MetaCyc_GJFL_2588_MONOMER | -
MNXR5843_i: ATP:pantothenate 4'-phosphotransferase | H(+) + D-pantetheine 4'-phosphate + ADP ⇌ pantetheine + ATP | intracellular | 2.7.1.33, 2.7.1.34 | SBO_3994 | -
MNXR4514_i: ATP:pantetheine-4'-phosphate adenylyltransferase | H(+) + ATP + D-pantetheine 4'-phosphate ⇌ diphosphate(3-) + 3'-dephospho-CoA(2-) | intracellular | 2.7.7.3 | SBO_3636 or MetaCyc_GJFL_3633_MONOMER | -
MNXR1772_i: ATP:dephospho-CoA 3'-phosphotransferase | H(+) + CoA + ADP ⇌ ATP + 3'-dephospho-CoA(2-) | intracellular | 2.7.1.24 | SBO_0091 or MetaCyc_GJFL_90_MONOMER | -
MNXR1773_i: Dephospho-CoA nucleotidohydrolase | H2O + 3'-dephospho-CoA(2-) ⇌ 2 H(+) + AMP + D-pantetheine 4'-phosphate | intracellular | 3.6.1.9 | SBO_3636 | -
MNXR4401_i: (R)-4'-Phosphopantothenate:L-cysteine ligase | H(+) + diphosphate(3-) + AMP + N-[(R)-4-phosphonatopantothenoyl]-L-cysteinate ⇌ ATP + (R)-4'-phosphopantothenate + L-cysteine zwitterion | intracellular | 6.3.2.5 | SBO_3641 | -
MNXR4400_i: (R)-4'-Phosphopantothenate:L-cysteine ligase | (R)-4'-phosphopantothenate + L-cysteine zwitterion + CTP(3-) ⇌ H(+) + diphosphate(3-) + CMP + N-[(R)-4-phosphonatopantothenoyl]-L-cysteinate | intracellular | 6.3.2.5 | SBO_3641 or MetaCyc_GJFL_3638_MONOMER | -
MNXR15661_i: ATP:pantothenate 4'-phosphotransferase | H(+) + N-[(R)-4-phosphonatopantothenoyl]-L-cysteinate + ADP ⇌ ATP + N-[(R)-pantothenoyl]-L-cysteinate | intracellular | 2.7.1.33 | SBO_3994 | -
MNXR4362_i: ATP:pantothenate 4'-phosphotransferase | H(+) + (R)-4'-phosphopantothenate + ADP ⇌ ATP + (R)-pantothenate | intracellular | 2.7.1.33 | SBO_3994 or MetaCyc_GJFL_3991_MONOMER | -

Genes: SBO_3111, MetaCyc_GJFL_3108_MONOMER, SBO_3781, SBO_2323, SBO_3580, MetaCyc_GJFL_3778_MONOMER, SBO_3782, MetaCyc_GJFL_3779_MONOMER, SBO_0065, SBO_0066, SBO_3698, SBO_3699, SBO_3779, SBO_3780, MetaCyc_GJFL_65_MONOMER, MetaCyc_GJFL_66_MONOMER, MetaCyc_GJFL_3695_MONOMER, MetaCyc_GJFL_3696_MONOMER, MetaCyc_GJFL_3776_MONOMER, MetaCyc_GJFL_3777_MONOMER, SBO_0122, MetaCyc_GJFL_121_MONOMER, SBO_1563, SBO_3516, SBO_0120, MetaCyc_GJFL_119_MONOMER, SBO_0091, MetaCyc_GJFL_90_MONOMER, SBO_2591, SBO_3472, MetaCyc_GJFL_3469_MONOMER, MetaCyc_GJFL_2588_MONOMER, SBO_0298, MetaCyc_GJFL_297_MONOMER, SBO_3994, SBO_3641, MetaCyc_GJFL_3638_MONOMER, MetaCyc_GJFL_3991_MONOMER, SBO_0319, MetaCyc_GJFL_318_MONOMER, SBO_0123, MetaCyc_GJFL_122_MONOMER, SBO_3785, MetaCyc_GJFL_3782_MONOMER, SBO_3636, MetaCyc_GJFL_3633_MONOMER